One subsystem of 242619.8 (emmamglass/PATHGENN), a genome-scale metabolic model of Porphyromonas gingivalis W83: 5 reactions and 6 genes.
The model file names no subsystems; reactions are grouped by the subsystem or pathway that their identifiers have in BiGG, VMH, KEGG or MetaCyc, so a group may be only a fragment of its pathway.
The model names genes by KEGG entries, such as pgi:PG_1075. These are probably homologs, not this organism's own genes.

1. Acetoacetyl-CoA:acetate CoA-transferase, EC 2.8.3.-, 2.8.3.8
   Acetate + Acetoacetyl-CoA <-> Acetyl-CoA + Acetoacetate  (cytosol)
   Genes: pgi:PG_1075 or pgi:PG_1066

2. Propanoate:CoA ligase (ADP-forming), EC 6.2.1.13
   Propionate + ATP + CoA <-> ADP + Phosphate + Propionyl-CoA  (cytosol)
   Genes: pyn:PNA2_1406

3. PTAALT-RXN, EC 2.3.1.-, 2.3.1.222, 2.3.1.8
   Phosphate + Propionyl-CoA <-> Propionyl phosphate + CoA  (cytosol)
   Genes: pgi:PG_1082

4. ATP:propanoate phosphotransferase, EC 2.7.2.1, 2.7.2.15
   ATP + Propionate <-> ADP + Propionyl phosphate  (cytosol)
   Genes: pgi:PG_1081

5. R02528, EC 1.1.1.-
   2-Oxopropanal + NADPH + H+ <-> Acetol + NADP  (cytosol)
   Genes: pgi:PG_1151

Subsystem: Propanoate metabolism